Pathway: Sulfur cycle - Schizosaccharomyces pombe (fission yeast)
KEGG pathway spo01320
Organism: Schizosaccharomyces pombe (fission yeast) (Eukaryotes > Fungi > Ascomycetes > Schizosaccharomycetes)
The steps and any description are KEGG's general ones. This genome's genes are matched to them by orthology.
Class: Pathway map

Sulfur is one of the six most common chemical elements CHNOPS that constitute living organisms. This map shows a biogeochemical cycle of sulfur compounds and how different microorganisms are responsible for chemical transformations under different environments including atmospheric, hydrospheric and lithospheric environments. Details of chemical reactions and responsible enzymes are shown in map00920 for Sulfur metabolism. Here chemical transformations are represented by KEGG modules, including sulfur reduction from elemental sulfur to hydrogen sulfide by sulfur-reducing bacteria and archaea, sulfide oxidation from hydrogen sulfide to elemental sulfur by sulfur-oxidizing phototrophs, sulfur oxidataion from thiosulfate to sulfate by sulfur-oxidizing chemotrophs, dissimilatory sulfate reduction by sulfate-reducing bacteria and archaea, and assimilatory sulfate reduction by both prokaryotes and eukaryotes excluding animals.

[Assimilatory sulfate reduction, sulfate => H2S (module M00176, complete in this genome)]
(1) Sulfate => Adenylyl sulfate. ATP + Sulfate <=> Diphosphate + Adenylyl sulfate (R00529, EC 2.7.7.4). Catalysed by sulfate adenylyltransferase: sua1 (2540422).
(2) Adenylyl sulfate => 3'-Phosphoadenylyl sulfate. ATP + Adenylyl sulfate <=> ADP + 3'-Phosphoadenylyl sulfate (R00509, EC 2.7.1.25). Catalysed by adenylylsulfate kinase: met14 (2542359).
(3) 3'-Phosphoadenylyl sulfate => Sulfite. Thioredoxin + 3'-Phosphoadenylyl sulfate <=> Thioredoxin disulfide + Sulfite + Adenosine 3',5'-bisphosphate (R02021, EC 1.8.4.8). Catalysed by phosphoadenosine phosphosulfate reductase: met16 (2542836).
(4) Sulfite => Hydrogen sulfide. Hydrogen sulfide + 3 NADP+ + 3 H2O <=> Sulfite + 3 NADPH + 3 H+ (R00858, EC 1.8.1.2). Catalysed by sulfite reductase (NADPH) flavoprotein alpha-component: met10 (2538821); sulfite reductase (NADPH) hemoprotein beta-component: sir1 (2542920).

[Further reactions]
- Hydrogen sulfide => L-Cysteine. O-Acetyl-L-serine + Hydrogen sulfide <=> L-Cysteine + Acetate (R00897, EC 2.5.1.47). Catalysed by cysteine synthase: cys11 (2540946), cys12 (2542583); O-acetylhomoserine/O-acetylserine sulfhydrylase: met17 (2540849).

[Modules complete in this genome]
- Cysteine biosynthesis, serine => cysteine (M00021)
- Assimilatory sulfate reduction, sulfate => H2S (M00176)
